Path2Models BMID000000141675: Glucosinolate biosynthesis
Organism: Streptomyces sp. SirexAA-E
4 reactions and 7 genes.
The model assigns no subsystems; reactions are grouped by the KEGG pathway of their KEGG reaction, so a group may be only a fragment of its pathway. Arrows are two-way because the pipeline did not curate directions.

reaction | equation | compartment | EC | gene rule | PMID
L-methionine:2-oxo-acid aminotransferase | 4-methylthio-2-oxobutanoate + an L-amino acid ⇌ a 2-oxocarboxylate + L-methionine zwitterion | intracellular | 2.6.1.-, 2.6.1.88 | MetaCyc_GHMW_3130_MONOMER | -
L-Valine:2-oxoglutarate aminotransferase | 3-methyl-2-oxobutanoate + L-glutamate ⇌ L-valine zwitterion + 2-oxoglutarate | intracellular | 2.6.1.42, 2.6.1.6 | SACTE_0950 or SACTE_4728 or SACTE_1402 or SACTE_3513 or SACTE_4226 or MetaCyc_GHMW_4804_MONOMER | -
L-Isoleucine:2-oxoglutarate aminotransferase | 2-oxoglutarate + L-isoleucine zwitterion ⇌ (S)-3-methyl-2-oxovalerate + L-glutamate | intracellular | 2.6.1.42, 2.6.1.67 | SACTE_0950 or SACTE_4728 or MetaCyc_GHMW_4804_MONOMER | -
L-Leucine:2-oxoglutarate aminotransferase | 4-methyl-2-oxopentanoate + L-glutamate ⇌ L-leucine zwitterion + 2-oxoglutarate | intracellular | 2.6.1.42, 2.6.1.6, 2.6.1.67 | SACTE_0950 or SACTE_4728 or MetaCyc_GHMW_4804_MONOMER | -

Genes: SACTE_0950, SACTE_4728, SACTE_1402, SACTE_3513, SACTE_4226, MetaCyc_GHMW_4804_MONOMER, MetaCyc_GHMW_3130_MONOMER